Path2Models BMID000000141353: Isoquinoline alkaloid biosynthesis
Organism: Saccharomyces cerevisiae (strain ATCC 204508 / S288c)
3 reactions and 6 genes.
The model assigns no subsystems; reactions are grouped by the KEGG pathway of their KEGG reaction, so a group may be only a fragment of its pathway. Arrows are two-way because the pipeline did not curate directions.

1. L-tyrosine:2-oxoglutarate aminotransferase, EC 2.6.1.1, 2.6.1.5, 2.6.1.57, 2.6.1.9
   2-oxoglutarate + L-tyrosine zwitterion <=> 3-(4-hydroxyphenyl)pyruvate + L-glutamate  (intracellular)
   Genes: ARO8 or AAT1 or AAT2 or HIS5 or ARO9 or MetaCyc_YGL202W_MONOMER

2. L-Tyrosine:oxygen oxidoreductase (deaminating), EC 1.4.3.2
   H(+) + H2O + dioxygen + L-tyrosine zwitterion <=> H(+) + NH4(+) + 3-(4-hydroxyphenyl)pyruvate + hydrogen peroxide  (intracellular)
   Genes: ARO8 or ARO9 or HIS5 or AAT1 or AAT2

3. 4-hydroxyphenylpyruvate carboxy-lyase, EC 4.1.1.80
   H(+) + 3-(4-hydroxyphenyl)pyruvate <=> CO(2) + (4-hydroxyphenyl)acetaldehyde  (intracellular)